SRR9206142.asm1 (Gibbons-Lab/2021_microbiome_course_data): Carbohydrate Metabolism
Organism: an organism or community that the file does not name
7 reactions and 4 genes.
The model file names no subsystems; reactions are grouped by the subsystem or pathway that their identifiers have in BiGG, VMH, KEGG or MetaCyc, so a group may be only a fragment of its pathway.

reaction | equation | compartment | EC | gene rule | PMID
Acetate CoA ligase AMP-forming | Acetate + ATP → Acetyl adenylate + Diphosphate | cytosol | - | k141_2407_143 | -
Acetyl adenylate CoA ligase AMP-forming | Acetyl adenylate + CoA ⇌ Acetyl-CoA + AMP | cytosol | - | k141_2407_143 | -
Alpha-D-Glucose 1-epimerase | D-Glucose ⇌ Beta-D-Glucose | cytosol | - | - | -
ATP D-glucose 6-phosphotransferase | ATP + Beta-D-Glucose → ADP + Beta D glucose 6 phosphate + H+ | cytosol | - | k141_2365_36 | -
Aldose 1-epimerase | Alpha D-glucose ⇌ D-Glucose | cytosol | 5.1.3.3 | k141_2119_32 | -
Hexokinase (D-glucose:ATP) | ATP + D-Glucose → ADP + D-Glucose 6-phosphate + H+ | cytosol | - | k141_2365_36 | -
Ribokinase reversible | ATP + D-Ribose → ADP + Alpha-D-Ribose 5-phosphate + H+ | cytosol | - | k141_2225_64 | -

Genes: k141_2407_143, k141_2365_36, k141_2119_32, k141_2225_64